Cardiolipin Biosynthesis CL(a-13:0/a-15:0/a-21:0/i-19:0)[rac] (SMP0360073)

Organism: Homo sapiens
Category: Metabolite Pathway / Metabolic

Summary
Cardiolipin (CL) is an important component of the inner mitochondrial membrane where it constitutes about 20% of the total lipid composition. It is essential for the optimal function of numerous enzymes that are involved in mitochondrial energy metabolism (Wikipedia). Cardiolipin biosynthesis occurs mainly in the mitochondria, but there also exists an alternative synthesis route for CDP-diacylglycerol that takes place in the endoplasmic reticulum. This second route may supplement this pathway. All membrane-localized enzymes are coloured dark green in the image. First, dihydroxyacetone phosphate (or glycerone phosphate) from glycolysis is used by the cytosolic enzyme glycerol-3-phosphate dehydrogenase [NAD(+)] to synthesize sn-glycerol 3-phosphate. Second, the mitochondrial outer membrane enzyme glycerol-3-phosphate acyltransferase esterifies an acyl-group to the sn-1 position of sn-glycerol 3-phosphate to form 1-acyl-sn-glycerol 3-phosphate (lysophosphatidic acid or LPA). Third, the enzyme 1-acyl-sn-glycerol-3-phosphate acyltransferase converts LPA into phosphatidic acid (PA or 1,2-diacyl-sn-glycerol 3-phosphate) by esterifying an acyl-group to the sn-2 position of the glycerol backbone. PA is then transferred to the inner mitochondrial membrane to continue cardiolipin synthesis. Fourth, magnesium-dependent phosphatidate cytidylyltransferase catalyzes the conversion of PA into CDP-diacylglycerol. Fifth, CDP-diacylglycerol--glycerol-3-phosphate 3-phosphatidyltransferase synthesizes phosphatidylglycerophosphate (PGP). Sixth, phosphatidylglycerophosphatase and protein-tyrosine phosphatase dephosphorylates PGP to form phosphatidylglycerol (PG). Last, cardiolipin synthase catalyzes the synthesis of cardiolipin by transferring a phosphatidyl group from a second CDP-diacylglycerol to PG. It requires a divalent metal cation cofactor.

Reactions among these elements
1. Dihydroxyacetone phosphate + NADH => Glycerol 3-phosphate + NAD; catalyst: Glycerol-3-phosphate dehydrogenase [NAD(+)], cytoplasmic (GPD1)
2. Anteisotridecanoyl-CoA + Glycerol 3-phosphate => Coenzyme A + LysoPA(a-13:0/0:0); catalyst: Glycerol-3-phosphate acyltransferase (GPAM)
3. LysoPA(a-13:0/0:0) + Anteisopentadecanoyl-CoA => PA(a-13:0/a-15:0) + Coenzyme A; catalyst: 1-Acyl-sn-glycerol-3-phosphate acyltransferase epsilon (AGPAT5)
4. Cytidine triphosphate + PA(a-13:0/a-15:0) => Pyrophosphate + CDP-DG(a-13:0/a-15:0); catalyst: Phosphatidate cytidylyltransferase 2 (CDS2)
5. CDP-DG(a-13:0/a-15:0) + Glycerol 3-phosphate => PGP(a-13:0/a-15:0) + Cytidine monophosphate; catalyst: CDP-diacylglycerol--glycerol-3-phosphate 3-phosphatidyltransferase, mitochondrial (PGS1)

Proteins
Glycerol-3-phosphate dehydrogenase [NAD(+)], cytoplasmic (GPD1, P21695); 1-Acyl-sn-glycerol-3-phosphate acyltransferase epsilon (AGPAT5, Q9NUQ2); Phosphatidate cytidylyltransferase 2 (CDS2, O95674); CDP-diacylglycerol--glycerol-3-phosphate 3-phosphatidyltransferase, mitochondrial (PGS1, Q32NB8); Phosphatidylglycerophosphatase and protein-tyrosine phosphatase 1 (PTPMT1, Q8WUK0); Cardiolipin synthase (CRLS1, Q9UJA2); Glycerol-3-phosphate acyltransferase

Genes in the diagram
GPAM

Metabolites
Anteisopentadecanoyl-CoA; Anteisotridecanoyl-CoA; CDP-DG(a-13:0/a-15:0); CDP-DG(a-21:0/i-19:0); Coenzyme A; Cytidine monophosphate; Cytidine triphosphate; Dihydroxyacetone phosphate; Glycerol 3-phosphate; Hydrogen Ion; LysoPA(a-13:0/0:0); NAD; NADH; PA(a-13:0/a-15:0); PG(16:0/16:0); PGP(a-13:0/a-15:0); Phosphate; Pyrophosphate; Water

References
PMID 16678169, PMID 21173190, PMID 22409430, PMID 16460752, PMID 24549054, PMID 7772607, PMID 14702039, PMID 17974005